One subsystem of Path2Models BMID000000142694, a genome-scale metabolic model of Synechocystis sp. PCC 6803: 4 reactions and 4 genes.
The model assigns no subsystems; reactions are grouped by the KEGG pathway of their KEGG reaction, so a group may be only a fragment of its pathway. Arrows are two-way because the pipeline did not curate directions.

reaction | equation | compartment | EC | gene rule | PMID
D-glyceraldehyde-3-phosphate aldose-ketose-isomerase | glycerone phosphate ⇌ D-glyceraldehyde 3-phosphate | intracellular | 5.3.1.1 | MYO_122000 or MetaCyc_GJOT_2214_MONOMER | -
1D-myo-Inositol 3-phosphate phosphohydrolase | H2O + 1D-myo-inositol 3-phosphate(2-) ⇌ myo-inositol + phosphate | intracellular | 3.1.3.25 | MYO_116880 or MYO_129730 | -
1D-myo-Inositol 4-phosphate phosphohydrolase | H2O + 1D-myo-inositol 4-phosphate(2-) ⇌ myo-inositol + phosphate | intracellular | 3.1.3.25 | MYO_116880 or MYO_129730 | -
1D-myo-Inositol 1-phosphate phosphohydrolase | H2O + 1D-myo-inositol 1-phosphate(2-) ⇌ myo-inositol + phosphate | intracellular | 3.1.3.25 | MYO_116880 or MYO_129730 | -

Genes: MYO_122000, MetaCyc_GJOT_2214_MONOMER, MYO_116880, MYO_129730

Subsystem: Inositol phosphate metabolism